267671.5.cop (O2U/Lepto-Gluc-Metab): Steroid biosynthesis
Organism: an organism or community that the file does not name
4 reactions and 3 genes.
The model file names no subsystems; reactions are grouped by the subsystem or pathway that their identifiers have in BiGG, VMH, KEGG or MetaCyc, so a group may be only a fragment of its pathway.
Identifiers like hch:HCH_01597 are KEGG genes, often of other species, which seem to stand in for this genome's matching genes.

reaction | equation | compartment | EC | gene rule | PMID
rxn15679_c: 5alpha-cholest-7-en-3beta-ol, NAD(P)H:oxygen 5-oxidoreductase | Episterol + NADP ⇌ 5-Dehydroepisterol + NADPH + H+ | cytosol | 1.14.21.6 | hch:HCH_01597 or lst:LSS_15791 or labr:CHH27_17525 | -
rxn33738_c: R07491 | Episterol ⇌ 2 H+ + 5-Dehydroepisterol | cytosol | 1.14.21.6, 1.3.3.- | hch:HCH_01597 or lst:LSS_15791 or labr:CHH27_17525 | -
rxn07317_c: rxn07317 | delta7-Avenasterol ⇌ 5-Dehydroavenasterol + 2 H+ | cytosol | 1.14.21.6 | hch:HCH_01597 or lst:LSS_15791 or labr:CHH27_17525 | -
rxn35629_c: Delta7-Sterol-C5(6)-Desaturase | Lathosterol + NADPH + O2 + H+ → Provitamin D3 + 2 H2O + NADP | cytosol | 1.14.21.6 | hch:HCH_01597 or lst:LSS_15791 or labr:CHH27_17525 | -

Genes: hch:HCH_01597, lst:LSS_15791, labr:CHH27_17525